1262847.0 (lanl/friendlyNets): Glycine, serine and threonine metabolism
Organism: Clostridium sp. CAG:921
12 reactions and 3 genes.
The model file names no subsystems; reactions are grouped by the subsystem or pathway that their identifiers have in BiGG, VMH, KEGG or MetaCyc, so a group may be only a fragment of its pathway.

reaction | equation | compartment | EC | gene rule | PMID
ATP:L-aspartate 4-phosphotransferase | ATP + L-Aspartate <=> 4-Phospho-L-aspartate + ADP | cytosol | 2.7.2.4 | CCY71810.1 | -
L-Aspartate-4-semialdehyde:NADP+ oxidoreductase (phosphorylating) | NADPH + H+ + 4-Phospho-L-aspartate => NADP + Phosphate + L-Aspartate4-semialdehyde | cytosol | 1.2.1.11 | CCY71411.1 | -
choline dehydrogenase | NAD + Choline <=> Betaine aldehyde + NADH + H+ | cytosol | 1.1.1.1 | CCY71952.1 | -
D-Glycerate:NADP+ 2-oxidoreductase | NADP + Glycerate => Hydroxypyruvate + NADPH + H+ | cytosol | 1.1.1.79, 1.1.1.81 | - | -
L-Serine:pyruvate aminotransferase | L-Alanine + Hydroxypyruvate => Pyruvate + L-Serine | cytosol | 2.6.1.51 | - | -
S-Adenosyl-L-methionine:glycine N-methyltransferase | S-Adenosyl-homocysteine + H+ + Sarcosine => S-Adenosyl-L-methionine + Glycine | cytosol | 2.1.1.156, 2.1.1.162, 2.1.1.20 | - | -
5,10-Methylenetetrahydrofolate:glycine hydroxymethyltransferase | H2O + Glycine + 5-10-Methylenetetrahydrofolate => L-Serine + Tetrahydrofolate | cytosol | 2.1.2.1 | - | -
Succinyl-CoA:glycine C-succinyl-transferase(decarboxylating) | Glycine + H+ + Succinyl-CoA => CoA + CO2 + 5-Aminolevulinate | cytosol | 2.3.1.37 | - | -
L-threonine acetaldehyde-lyase (glycine-forming) | Glycine + Acetaldehyde => L-Threonine | cytosol | 4.1.2.5 | - | -
3-Phospho-D-glycerate:NAD+ 2-oxidoreductase | NAD + 3-Phosphoglycerate => 3-Phosphonooxypyruvate + NADH + H+ | cytosol | 1.1.1.95 | - | -
3-Phosphoserine:2-oxoglutarate aminotransferase | L-Glutamate + 3-Phosphonooxypyruvate => 2-Oxoglutarate + phosphoserine | cytosol | 2.6.1.52 | - | -
O-phospho-L-serine phosphohydrolase | phosphoserine + H2O => Phosphate + L-Serine | cytosol | 3.1.3.3 | - | -